methanofuran biosynthesis in an organism or community that the file does not name
Subsystem of bin34.mdl (vicru93/Community-scale-metabolic-modelling-in-AD), a genome-scale metabolic model of an organism or community that the file does not name. It holds 6 reactions and 4 genes.
The model file names no subsystems; reactions are grouped by the subsystem or pathway that their identifiers have in BiGG, VMH, KEGG or MetaCyc, so a group may be only a fragment of its pathway.

1. rxn43971_c0, EC 4.2.3.153
   2 Glyceraldehyde3-phosphate -> (4-formyl-2-furyl)methyl phosphate + 2 H2O + Phosphate  (cytosol)
   Rhea 43537; MetaNetX MNXR114244

2. rxn47122_c0, EC 2.6.1.108
   L-Alanine + (4-formyl-2-furyl)methyl phosphate -> Pyruvate + 2-methylamine-furan phosphate  (cytosol)
   Rhea 43565; MetaNetX MNXR114341

3. [c0], EC 2.7.4.31
   ATP + H+ + 2-methylamine-furan phosphate <-> ADP + 5-(aminomethyl)-3-furanmethanol diphosphate  (cytosol)
   Genes: bin34.fa_assembly.RAST.CDS.304_mRNA and bin34.fa_assembly.RAST.CDS.304
   Rhea 47837; MetaNetX MNXR114342

4. [c0], EC 2.5.1.131
   (2S)-2-azaniumyl-5-{[2-(4-hydroxyphenyl)ethyl]amino}-5-oxopentanoate + 5-(aminomethyl)-3-furanmethanol diphosphate -> PPi + H+ + (2S)-2-azaniumyl-5-{[2-(4-{[5-(azaniumylmethyl)furan-3-yl]methoxy}phenyl)ethyl]amino}-5-oxopentanoate  (cytosol)
   Genes: bin34.fa_assembly.RAST.CDS.1125_mRNA and bin34.fa_assembly.RAST.CDS.1125
   Rhea 47841; MetaNetX MNXR114343

5. rxn42902_c0
   2 L-Glutamate + (2S)-2-azaniumyl-5-{[2-(4-{[5-(azaniumylmethyl)furan-3-yl]methoxy}phenyl)ethyl]amino}-5-oxopentanoate -> 2 H2O + methanofuran b  (cytosol)
   MetaNetX MNXR119732

6. rxn47516_c0, EC 6.3.4.24
   ATP + L-Glutamate + Tyramine -> ADP + Phosphate + H+ + (2S)-2-azaniumyl-5-{[2-(4-hydroxyphenyl)ethyl]amino}-5-oxopentanoate  (cytosol)
   Rhea 43545; MetaNetX MNXR114214